ModelinRefCondition_dhap (SystemsBioinformatics/cbmpy): Glutamate metabolism
Organism: an organism or community that the file does not name
6 reactions.
The model file names no subsystems; reactions are grouped by the subsystem or pathway that their identifiers have in BiGG, VMH, KEGG or MetaCyc, so a group may be only a fragment of its pathway.

reaction | equation | compartment | EC | gene rule | PMID
Glutamate Decarboxylase | H+ + L-Glutamate => CO2 + 4-Aminobutanoate | cytosol | 4.1.1.15 | - | -
glutamate dehydrogenase (NADP) | H2O + NADP+ + L-Glutamate <=> H+ + NADPH + 2-Oxoglutarate + Ammonium | cytosol | 1.4.1.13, 1.4.1.3, 1.4.1.4 | - | -
glutamate synthase (NADH2) | H+ + NADH + 2-Oxoglutarate + L-Glutamine => NAD+ + 2 L-Glutamate | cytosol | 1.4.1.14 | - | -
glutamine synthetase | ATP + L-Glutamate + Ammonium => ADP + H+ + Phosphate + L-Glutamine | cytosol | 6.3.1.2 | - | -
glutaminase | H2O + L-Glutamine => L-Glutamate + Ammonium | cytosol | 1.4.1.13, 1.4.7.1, 3.5.1.2 | - | -
glutamyl-tRNA(Gln) amidotransferase | ATP + H2O + L-Glutamine + L-Glutamyl-tRNA(Gln) => ADP + H+ + Phosphate + L-Glutamate + L-Glutaminyl-tRNA(Gln) | cytosol | 6.3.5.7 | - | -